One subsystem of 40091.23 (emmamglass/PATHGENN), a genome-scale metabolic model of Helcococcus kunzii: 18 reactions and 29 genes.
The model file names no subsystems; reactions are grouped by the subsystem or pathway that their identifiers have in BiGG, VMH, KEGG or MetaCyc, so a group may be only a fragment of its pathway.
Identifiers like apr:Apre_0671 are KEGG genes, often of other species, which seem to stand in for this genome's matching genes.

reaction | equation | compartment | EC | gene rule | PMID
UDP-N-acetylmuramate:NADP+ oxidoreductase | UDP-MurNAc + NADP <-> UDP-N-acetylglucosamine enolpyruvate + NADPH + H+ | cytosol | 1.1.1.158, 1.3.1.98 | apr:Apre_0671 or efa:EF2489 | -
UDP-N-acetylmuramate:NADP+ oxidoreductase | UDP-MurNAc + NAD <-> NADH + H+ + UDP-N-acetylglucosamine enolpyruvate | cytosol | 1.1.1.158, 1.3.1.98 | apr:Apre_0671 or efa:EF2489 | -
chitobiose N-acetylglucosaminohydrolase | Chitobiose + H2O <-> 2 N-Acetyl-beta-D-glucosamine | cytosol | 3.2.1.52 | csep:CP523_03815 or vil:CFK37_19315 or sor:SOR_0054 or sgw:D7D53_00670 or nmk:CHR53_23370 or hhd:HBHAL_2473 or rbar:AWN76_000305 or ssv:SSU98_0630 or efa:EF0114 | -
Protein-N(pai)-phosphohistidine:sugar N(pai)-phosphotransferase | N-Acetyl-beta-D-glucosamine + Protein N-pros-phosphohistidine <-> N-Acetyl-D-glucosamine 6-phosphate + Protein histidine | cytosol | 2.7.1.69 | sri:SELR_01750 or apr:Apre_0083 or eth:CK496_02605 | -
N-Acetyl-D-glucosamine-6-phosphate amidohydrolase | N-Acetyl-D-glucosamine 6-phosphate + H2O <-> Acetate + D-Glucosamine phosphate | cytosol | 3.5.1.25 | apr:Apre_0077 or dth:DICTH_1953 | -
D-Glucosamine-6-Phosphate Aminohydrolase (Ketol Isomerizing) | H2O + D-Glucosamine phosphate <-> NH3 + 6-O-phosphonato-beta-D-fructofuranose | cytosol | 3.5.99.6 | cia:BEN51_01065 | -
Phosphoglucosamine Mutase | D-Glucosamine phosphate <-> D-Glucosamine1-phosphate | cytosol | 5.4.2.10 | bprl:CL2_24590 | -
Glucosamine-1-Phosphate N-Acetyltransferase | D-Glucosamine1-phosphate + Acetyl-CoA -> CoA + H+ + N-Acetyl-D-glucosamine1-phosphate | cytosol | 2.3.1.157 | pmic:NW74_04555 | -
Udp-N-Acetylglucosamine Diphosphorylase | N-Acetyl-D-glucosamine1-phosphate + UTP <-> UDP-N-acetylglucosamine + PPi | cytosol | 2.7.7.23 | pmic:NW74_04555 | -
Phosphoenolpyruvate:Udp-N-Acetyl-D-Glucosamine 1-Carboxyvinyl-Transferase | UDP-N-acetylglucosamine + Phosphoenolpyruvate -> UDP-N-acetylglucosamine enolpyruvate + Phosphate | cytosol | 2.5.1.7 | fma:FMG_1500 | -
Udp-N-Acetylglucosamine Hydro-Lyase (Inverting; Udp-2-Acetamido-2,6-Dideoxy-Beta-L-Arabino-Hexos-4-Ulose-Forming) | UDP-N-acetylglucosamine -> UDP-2-acetamido-2,6-dideoxy-beta-L-arabino-4-hexulose + H2O | cytosol | 4.2.1.115 | gah:GAH_01467 | -
N-Acetylmuramate 6-Phosphate Hydro-Lyase (N-Acetyl-D-Glucosamine 6-Phosphate Forming) | 2-acetamido-3-O-[(1R)-1-carboxylatoethyl]-2-deoxy-6-O-phosphonato-beta-D-glucopyranose + H2O <-> D-Lactate + N-Acetyl-D-glucosamine 6-phosphate | cytosol | 4.2.1.126 | erb:A4V01_02520 | -
N-Acetyl-D-glucosamine 6-phosphate 2-epimerase | N-Acetyl-D-glucosamine 6-phosphate <-> N-Acetylmannosamine 6-phosphate | cytosol | 5.1.3.9 | ebm:SG0102_26160 | -
Atp:N-Acetyl-D-Glucosamine 6-Phosphotransferase | ATP + N-Acetyl-beta-D-glucosamine <-> ADP + H+ + N-Acetyl-D-glucosamine 6-phosphate | cytosol | 2.7.1.59 | cgo:Corgl_1762 | -
Protein-N(pai)-phosphohistidine:sugar N(pai)-phosphotransferase | N-Acetylmuramate + Protein N-pros-phosphohistidine <-> Protein histidine + 2-acetamido-3-O-[(1R)-1-carboxylatoethyl]-2-deoxy-6-O-phosphonato-beta-D-glucopyranose | cytosol | 2.7.1.69 | pbq:C3V37_00995 | -
Udp-4-Deoxy-4-Formamido-L-Arabinose:Undecaprenyl-Phosphate 4-Deoxy-4-Formamido-L-Arabinosyltransferase | UDP-L-Ara4FN + H+ + Undecaprenylphosphate <-> Undecaprenyl phosphate alpha-L-Ara4FN + UDP | cytosol | 2.4.2.-, 2.7.8.30 | bpb:bpr_I2547 or acii:C4901_01075 | -
rxn07474 | UDP-L-Ara4O + L-Glutamate <-> UDP-L-Ara4N + 2-Oxoglutarate | cytosol | 2.6.1.87, 2.6.1.92 | ded:DHBDCA_p2675 | -
N-Acetylneuraminate pyruvate-lyase (N-acetyl-D-mannosamine-forming) | 5-acetamido-3,5-dideoxy-D-glycero-beta-D-galacto-non-2-ulopyranosonate <-> N-Acetyl-D-mannosamine + Pyruvate | cytosol | 4.1.3.3 | csep:CP523_10750 | -

Genes: apr:Apre_0671, efa:EF2489, csep:CP523_03815, vil:CFK37_19315, sor:SOR_0054, sgw:D7D53_00670, nmk:CHR53_23370, hhd:HBHAL_2473, rbar:AWN76_000305, ssv:SSU98_0630, efa:EF0114, apr:Apre_0077, dth:DICTH_1953, cia:BEN51_01065, erb:A4V01_02520, bpb:bpr_I2547, acii:C4901_01075, pmic:NW74_04555, pbq:C3V37_00995, sri:SELR_01750, apr:Apre_0083, eth:CK496_02605, ebm:SG0102_26160, ded:DHBDCA_p2675, csep:CP523_10750, bprl:CL2_24590, fma:FMG_1500, cgo:Corgl_1762, gah:GAH_01467

Subsystem: Amino sugar and nucleotide sugar metabolism